Path2Models BMID000000140388: Chloroalkane and chloroalkene degradation
Organism: Bacillus amyloliquefaciens XH7
3 reactions and 4 genes.
The model assigns no subsystems; reactions are grouped by the KEGG pathway of their KEGG reaction, so a group may be only a fragment of its pathway. Arrows are two-way because the pipeline did not curate directions.

1. trans-3-Chloro-2-propene-1-ol:NAD+ oxidoreductase (MNXR15972_i), EC 1.1.1.1
   H(+) + NADH(2-) + trans-3-Chloroallyl aldehyde <-> 3-chloroprop-2-en-1-ol + NAD(+)  (intracellular)
   Genes: BAXH7_00314 or BAXH7_00533 or BAXH7_01690

2. cis-3-chloro-2-propene-1-ol:NAD+ oxidoreductase (MNXR15973_i), EC 1.1.1.1
   H(+) + NADH(2-) + cis-3-Chloroallyl aldehyde <-> cis-3-chloroprop-2-en-1-ol + NAD(+)  (intracellular)
   Genes: BAXH7_00314 or BAXH7_00533 or BAXH7_01690

3. Chloroacetic acid halidohydrolase (MNXR9912_i), EC 3.8.1.10, 3.8.1.2, 3.8.1.3, 3.8.1.9
   H(+) + glycolate + Cl(-) <-> chloroacetate + H2O  (intracellular)
   Genes: BAXH7_00199